1502.338 (emmamglass/PATHGENN), a genome-scale metabolic model of Clostridium perfringens: subsystems with one or two reactions
The model file names no subsystems; reactions are grouped by the subsystem or pathway that their identifiers have in BiGG, VMH, KEGG or MetaCyc, so a group may be only a fragment of its pathway.
Gene identifiers with a prefix, such as caci:CLOAM1680, appear to be sequence matches in KEGG and can belong to other species.

N-Glycan biosynthesis
1. GDPmannose:dolichyl-phosphate O-beta-D-mannosyltransferase, EC 2.4.1.83
   GDP-mannose + Dolichyl phosphate + H+ <=> Dolichyl phosphate D-mannose + GDP  (cytosol)
   Genes: caci:CLOAM1680 or mmq:MmarC5_1627 or aman:B6F84_09385

Steroid hormone biosynthesis
1. Estrone 3-sulfate sulfohydrolase, EC 3.1.6.1, 3.1.6.2
   Estrone 3-sulfate + H2O => Estrone + Sulfate + H+  (cytosol)
   Genes: cpe:CPE0231 or vir:X953_15095 or meku:HUW50_24170

Fatty acid elongation
1. Acetyl-Coa C-Acyltransferase, Putative / 3-Ketoacyl-Coa Thiolase, Putative, EC 2.3.1.16, 2.3.1.9
   Acetyl-CoA + Butyryl-CoA <=> 3-Oxohexanoyl-CoA + CoA  (cytosol)
   Genes: cpe:CPE2195
2. Palmitoyl-Coa Deacylase, EC 3.1.2.2, 3.1.2.22
   H2O + Palmitoyl-CoA => Palmitate + CoA + H+  (cytosol)
   Genes: anb:ANA_C11553

Lipopolysaccharide biosynthesis
1. Endotoxin Synthesis (myristoyl transferase), EC 2.3.1.-
   kdo2-lipid a + ACP <=> Lauroyl-KDO2-lipid IV(A) + Myristoyl-ACP  (cytosol)
   Genes: btrh:F543_17070
2. 3-Deoxy-Manno-Octulosonate-8-Phosphatase, EC 3.1.3.45
   3-Deoxy-D-manno-octulosonate8-phosphate + H2O => KDO + Phosphate  (cytosol)
   Genes: era:ERE_05920

Carbon fixation in photosynthetic organisms
1. Transketolase, Putative, EC 2.2.1.1
   D-fructose-6-phosphate + Glyceraldehyde3-phosphate <=> D-Xylulose5-phosphate + D-Erythrose4-phosphate  (cytosol)
   Genes: rfa:A3L23_04943 or cpe:CPE0296 or cpe:CPE0297
2. Sedoheptulose 1,7-Bisphosphate D-Glyceraldehyde-3-Phosphate-Lyase, EC 4.1.2.-, 4.1.2.13
   D-Erythrose4-phosphate + Glycerone-phosphate <=> Sedoheptulose 1,7-bisphosphate  (cytosol)
   Genes: cpe:CPE0086 or cpe:CPE1350

molybdenum cofactor biosynthesis
1. ATP:molybdopterin adenylyltransferase, EC 2.7.7.75
   Molybdopterin + ATP <=> 5'-O-{[({[(5aR,8R,9aR)-2-amino-4-oxo-6-sulfanyl-7-sulfido-3,5,5a,8,9a,10-hexahydro-4H-pyrano[3,2-g]pteridin-8-yl]methoxy}phosphinato)oxy]phosphinato}adenosine + PPi  (cytosol)
   Genes: selt:BCS37_01635 or cpf:CPF_2343
2. Adenylyl-Molybdopterin:Molybdate Molybdate Transferase (Amp-Forming), EC 2.10.1.1
   Molybdate + 5'-O-{[({[(5aR,8R,9aR)-2-amino-4-oxo-6-sulfanyl-7-sulfido-3,5,5a,8,9a,10-hexahydro-4H-pyrano[3,2-g]pteridin-8-yl]methoxy}phosphinato)oxy]phosphinato}adenosine + H+ <=> Mo-molybdopterin + H2O + AMP  (cytosol)
   Genes: cpe:CPE1793 or aai:AARI_04680 or dsa:Desal_3184 or iva:Isova_2221

Glycosphingolipid biosynthesis - ganglio series
1. N-Acetyl-D-galactosaminyl-(N-acetylneuraminyl)-D-galactosyl-D- glucosylceramide N-acetylhexosaminohydrolase, EC 3.2.1.52
   GM2 + H2O <=> N-Acetyl-beta-D-galactosamine + GM3  (cytosol)
   Genes: ttz:FHG85_11145 or acel:acsn021_26320 or cpf:CPF_1103 or fls:GLV81_17580

Biosynthesis of unsaturated fatty acids
1. rxn07573, EC 1.1.1.-
   3-Oxostearoyl-CoA + NADPH + H+ <=> 3-Hydroxystearoyl-CoA + NADP  (cytosol)
   Genes: aae:aq_1716 or dwd:DSCW_59060 or cthi:THC_0500 or lgy:T479_21065 or cpf:CPF_1326 or cpf:CPF_2182 or aarg:Aargi30884_10010 or psor:RSJ16_11610

Aminoacyl-tRNA biosynthesis
1. Glu-Trna(Gln):L-Glutamine Amido-Ligase(Adp-Forming), EC 6.3.5.7
   L-Glutamine + Glu-tRNA(Gln) + H2O + ATP <=> Gln-tRNA(Gln) + ADP + Phosphate + L-Glutamate + H+  (cytosol)
   Genes: ert:EUR_22340 or ton:TON_0402
2. Asp-tRNA(Asn):L-glutamine amido-ligase (ADP-forming), EC 6.3.5.6
   Asn-tRNA(Asn) + ADP + Phosphate + L-Glutamate + 2 H+ <=> Asp-tRNA(Asn) + H2O + ATP + L-Glutamine  (cytosol)
   Genes: ert:EUR_22340

Styrene degradation
1. rxn03798, EC 2.8.3.1
   Acetate + Lactoyl-CoA <=> Acetyl-CoA + L-Lactate  (cytosol)
   Genes: cpf:CPF_0091
2. Acrylamidase, EC 3.5.1.4
   Acrylamide + H2O => Acrylate + NH3  (cytosol)
   Genes: lagg:B0E33_10030

D-Alanine metabolism
1. ALAR, EC 5.1.1.1
   L-Alanine <=> D-Alanine  (cytosol)
   Genes: cpe:CPE0868 or rrs:RoseRS_2559 or cpe:CPE1061
2. ALAALAr, EC 6.3.2.4
   ATP + 2 D-Alanine => ADP + Phosphate + H+ + Ala-Ala  (cytosol)
   Genes: emt:CPZ25_010890 or cpf:CPF_1522

Streptomycin biosynthesis
1. Hexokinase, EC 2.7.1.1, 2.7.1.2
   D-Glucose + ATP <=> D-glucose-6-phosphate + ADP + H+  (cytosol)
   Genes: cbe:Cbei_4565 or upv:EJN92_03410 or cpe:CPE0081 or bce:BC0441 or myl:C3E77_01360
2. myo-Inositol:NAD+ 2-oxidoreductase, EC 1.1.1.18
   L-Inositol + NAD <=> 2-Inosose + NADH + H+  (cytosol)
   Genes: cpf:CPF_0088 or cpe:CPE0090

Biosynthesis of ansamycins
1. 1-deoxy-1-imino-D-erythrose 4-phosphate synthase, EC 2.2.1.1
   Aminofructose 6-phosphate + ribose-5-phosphate <=> Iminoerythrose 4-phosphate + Sedoheptulose7-phosphate  (cytosol)
   Genes: rfa:A3L23_04943 or cpe:CPE0296 or cpe:CPE0297

Limonene and pinene degradation
1. Perillyl-alcohol:NAD+ oxidoreductase, EC 1.1.1.144
   Perillyl alcohol + NAD <=> Perillaldehyde + NADH + H+  (cytosol)
   Genes: ag:AAC25032
2. Aldehyde:NAD+ oxidoreductase, EC 1.2.1.3
   H2O + NAD + Perillaldehyde <=> Perillic acid + NADH + 2 H+  (cytosol)
   Genes: cpf:CPF_2610

Valine, leucine and isoleucine biosynthesis
1. Valine--Pyruvate Aminotransferase, EC 2.6.1.66
   Pyruvate + L-Valine <=> L-Alanine + 3-Methyl-2-oxobutanoate  (cytosol)
   Genes: nei:BG910_00260

Ether lipid metabolism
1. Plasmenylethanolamine ethanolamine phosphohydrolase, EC 3.1.4.3
   Plasmenylethanolamine + H2O <=> 1-Alkenyl-2-acylglycerol + H+ + Phosphoethanolamine  (cytosol)
   Genes: cpe:CPE0036
2. R07385, EC 3.1.4.4
   H2O + Plasmenylethanolamine <=> 2-Acyl-1-(1-alkenyl)-sn-glycero-3-phosphate + H+ + Aminoethanol  (cytosol)
   Genes: aal:EP13_15830

lactose degradation II
1. 3-Ketolactose Hydrolase, EC 3.2.1.23
   3-Ketolactose + H2O <=> 3-Keto-beta-D-galactose + beta-D-Glucose  (cytosol)
   Genes: alus:STSP2_02529 or cpf:CPF_0766 or vhl:BME96_15610 or paef:R50345_09845 or cpf:CPF_0826

glycerol degradation V
1. Phosphoenolpyruvate:glycerone phosphotransferase, EC 2.7.1.121
   Phosphoenolpyruvate + Glycerone => Pyruvate + Glycerone-phosphate  (cytosol)
   Genes: ccap:AES38_08880 or thac:CSC3H3_24095 or labt:FIU93_29430 or fsl:EJO69_10000

Biosynthesis of vancomycin group antibiotics
1. rxn04482
   (S)-4-Hydroxymandelate + FMN <=> 4-Hydroxybenzoylformate + FMNH2  (cytosol)
   Genes: cpf:CPF_2132

Butirosin and neomycin biosynthesis
1. FMN reductase, EC 1.5.1.-, 1.5.1.29, 1.5.1.38
   NADPH + FMN + H+ <=> NADP + FMNH2  (cytosol)
   Genes: cfon:HZU75_16575 or bkw:BkAM31D_04205

superpathway of seleno-compound metabolism
1. O3-Acetyl-L-serine acetate-lyase (adding hydrogen sulfide), EC 2.5.1.47
   O-Acetyl-L-serine + Selenide <=> Selenocysteine + Acetate  (cytosol)
   Genes: cpe:CPE1322 or pfla:Pflav_073950 or cpr:CPR_0166

Ascorbate and aldarate metabolism
1. D-Glucuronolactone:NAD+ oxidoreductase, EC 1.2.1.3
   Glucurone + 2 H2O + NAD <=> D-Glucarate + NADH + 3 H+  (cytosol)
   Genes: cpf:CPF_2610
2. rxn07486, EC 2.7.1.69
   L-Ascorbate + Protein N-pros-phosphohistidine <=> L-Ascorbate 6-phosphate + Protein histidine  (cytosol)
   Genes: cbv:U729_508 or cbv:U729_507 or cpe:CPE0522 or cbv:U729_509 or cpf:CPF_0501 or spsy:AZE41_09665 or cpf:CPF_0503 or blh:BaLi_c05120

Penicillin and cephalosporin biosynthesis
1. Cephalosporin-C acetylhdrolase, EC 3.1.1.41
   Cephalosporin C + H2O <=> Deacetylcephalosporin C + Acetate + H+  (cytosol)
   Genes: cpf:CPF_1848

superpathway of (Kdo)2-lipid A biosynthesis
1. D-Arabinose-5-Phosphate Aldose-Ketose-Isomerase, EC 5.3.1.13
   D-Ribulose5-phosphate <=> D-Arabinose5-phosphate  (cytosol)
   Genes: hth:HTH_1612

cyanate degradation
1. Carbonic acid hydro-lyase, EC 4.2.1.1
   H+ + H2CO3 <=> H2O + CO2  (cytosol)
   Genes: asip:AQUSIP_11000 or cpe:CPE0413 or afla:FHG64_03805 or mei:Msip34_0490

Polyketide sugar unit biosynthesis
1. S-Adenosyl-L-Methionine:Dtdp-3-Amino-3,4,6-Trideoxy-Alpha-D-Glucopyranose 3-N,N-Dimethyltransferase, EC 2.1.1.234
   dTDP-3-amino-3,4,6-trideoxy-alpha-D-glucose + 2 S-Adenosyl-L-methionine => dTDP-alpha-D-desosamine + 2 S-Adenosyl-homocysteine + 2 H+  (cytosol)
   Genes: ag:AAG13912

Lysine degradation
1. Crotonyl-Coa Reductase (Nad+), EC 1.3.1.44, 1.3.8.1
   NAD + Butyryl-CoA <=> NADH + H+ + Crotonyl-CoA  (cytosol)
   Genes: cpf:CPF_2331

ribose phosphorylation
1. D-Ribose Pyranase, EC 5.-.-.-, 5.4.99.-, 5.4.99.62
   Ribose <=> beta-D-Ribofuranose  (cytosol)
   Genes: cpf:CPF_1883

enterobacterial common antigen biosynthesis
1. Udp-N-Acetyl-D-Glucosamine:Undecaprenyl-Phosphate N-Acetyl-D-Glucosamine Phosphotransferase, EC 2.7.8.33
   UDP-N-acetylglucosamine + Undecaprenylphosphate <=> Undecaprenyl diphospho N-acetyl-glucosamine + UMP  (cytosol)
   Genes: cpr:CPR_1605 or bun:Bun01g_12450

trehalose degradation I (low osmolarity)
1. R06113, EC 3.2.1.122, 3.2.1.93
   H2O + Trehalose 6-phosphate <=> beta-D-Glucose + beta-D-Glucose 6-phosphate  (cytosol)
   Genes: elp:P12B_c3817

Arachidonic acid metabolism
1. Glutathione: 15-HPETE oxidoreductase, EC 1.11.1.9
   15(S)-HPETE + 2 GSH => Oxidized glutathione + 15(S)-HETE + H2O  (cytosol)
   Genes: cpe:CPE0911 or cpe:CPE0954
2. Glutathione: 5-HPETE oxidoreductase, EC 1.11.1.9
   5(S)-HPETE + 2 GSH => 5-HETE + H2O + Oxidized glutathione  (cytosol)
   Genes: cpe:CPE0911 or cpe:CPE0954

citrate lyase activation
1. Atp:3'-Dephospho-Coa 5-Triphosphoribosyltransferase, EC 2.4.2.52, 2.7.8.25
   Dephospho-CoA + ATP <=> 2'-(5''-triphosphoribosyl)-3'-dephospho-CoA + Adenine  (cytosol)
   Genes: cpr:CPR_1161 or ain:Acin_0575

Biosynthesis of type II polyketide products
1. aclacinomycin N:oxygen oxidoreductase, EC 1.1.3.-, 1.1.3.45
   (1R,2R,4S)-2-ethyl-2,7-dihydroxy-1-(methoxycarbonyl)-6,11-dioxo-4-{[2,3,6-trideoxy-4-O-{2,6-dideoxy-4-O-[(2S,5S,6S)-5-hydroxy-6-methyltetrahydro-2H-pyran-2-yl]-alpha-L-lyxo-hexopyranosyl}-3-(dimethylammonio)-alpha-L-lyxo-hexopyranosyl]oxy}-1,2,3,4,6,11-hexahydrotetracen-5-olate + O2 => (1R,2R,4S)-2-ethyl-2,7-dihydroxy-1-(methoxycarbonyl)-6,11-dioxo-4-{[2,3,6-trideoxy-4-O-{2,6-dideoxy-4-O-[(2R,6S)-6-methyl-5-oxotetrahydro-2H-pyran-2-yl]-alpha-L-lyxo-hexopyranosyl}-3-(dimethylammonio)-alpha-L-lyxo-hexopyranosyl]oxy}-1,2,3,4,6,11-hexahydrotetracen-5-olate + H2O2  (cytosol)
   Genes: ag:ABI15166
2. aclacinomycin A:oxygen oxidoreductase, EC 1.3.3.-, 1.3.3.14
   O2 + (1R,2R,4S)-2-ethyl-2,7-dihydroxy-1-(methoxycarbonyl)-6,11-dioxo-4-{[2,3,6-trideoxy-4-O-{2,6-dideoxy-4-O-[(2R,6S)-6-methyl-5-oxotetrahydro-2H-pyran-2-yl]-alpha-L-lyxo-hexopyranosyl}-3-(dimethylammonio)-alpha-L-lyxo-hexopyranosyl]oxy}-1,2,3,4,6,11-hexahydrotetracen-5-olate => (1R,2R,4S)-2-ethyl-2,7-dihydroxy-1-(methoxycarbonyl)-6,11-dioxo-4-{[2,3,6-trideoxy-4-O-{2,6-dideoxy-4-O-[(2R,6S)-6-methyl-5-oxo-5,6-dihydro-2H-pyran-2-yl]-alpha-L-lyxo-hexopyranosyl}-3-(dimethylazaniumyl)-alpha-L-lyxo-hexopyranosyl]oxy}-1,2,3,4,6,11-hexahydrotetracen-5-olate + H2O2  (cytosol)
   Genes: ag:ABI15166

acetyl-CoA fermentation to butanoate II
1. (S)-3-Hydroxybutanoyl-CoA:NADP+ oxidoreductase, EC 1.1.1.157, 1.1.1.36
   3-Hydroxybutanoyl-CoA + NADP <=> NADPH + H+ + Acetoacetyl-CoA  (cytosol)
   Genes: cpe:CPE2297

Phenylpropanoid biosynthesis
1. S-Adenosyl-L-Methionine:Caffeoyl-Coa 3-O-Methyltransferase, EC 2.1.1.104
   5-Hydroxyferuloyl-CoA + S-Adenosyl-L-methionine <=> Sinapoyl-CoA + S-Adenosyl-homocysteine + H+  (cytosol)
   Genes: bce:BC4378
2. Beta-D-Glucosyl-2-Coumarinate Glucohydrolase, EC 3.2.1.21
   beta-D-Glucosyl-2-coumarinate + H2O <=> 2-Coumarinate + beta-D-Glucose  (cytosol)
   Genes: now:GBF35_11770

Naphthalene degradation
1. Alcohol:Nad+ Oxidoreductase, EC 1.1.1.1
   (2-Naphthyl)methanol + NAD <=> 2-Naphthaldehyde + NADH + H+  (cytosol)
   Genes: gao:A2G06_10135 or cpe:CPE2531 or cpr:CPR_0442 or sgp:SpiGrapes_1472
2. 1-Hydroxymethylnaphthalene:Nad+ Oxidoreductase, EC 1.1.1.1
   1-Naphthalenemethanol + NAD <=> 1-Naphthaldehyde + NADH + H+  (cytosol)
   Genes: gao:A2G06_10135 or cpe:CPE2531 or cpr:CPR_0442 or sgp:SpiGrapes_1472

Tyrosine metabolism
1. 3,4-Dihydroxyphenylglycolaldehyde Reductase, EC 1.1.1.1
   3,4-Dihydroxymandelaldehyde + NADH + H+ <=> 3,4-Dihydroxyphenylethyleneglycol + NAD  (cytosol)
   Genes: gao:A2G06_10135 or cpe:CPE2531 or cpr:CPR_0442 or sgp:SpiGrapes_1472

Citrate cycle (TCA cycle)
1. Complex_II, EC 1.3.5.1
   Succinate + Q <=> QH2 + Fumarate  (cytosol)
   Genes: dtu:Dtur_0445 or lsu:A6B45_00455

Cyanoamino acid metabolism
1. (R)-Prunasin beta-D-glucohydrolase, EC 3.2.1.118
   H2O + (R)-Prunasin <=> Mandelonitrile + ALPHA-D-GLUCOSE  (cytosol)
   Genes: now:GBF35_11770
2. amygdalin beta-glucosidase, EC 3.2.1.117
   (R)-Prunasin + ALPHA-D-GLUCOSE <=> (R)-Amygdalin + H2O  (cytosol)
   Genes: now:GBF35_11770

Puromycin biosynthesis
1. R05677
   N-Acetylpuromycin + H2O <=> Puromycin + Acetate  (cytosol)
   Genes: ag:CAA63158

Drug metabolism - cytochrome P450
1. 4-Glutathionyl Cyclophosphamide Hydrolase, EC 2.5.1.18
   Aldophosphamide + GSH <=> 4-Glutathionyl cyclophosphamide + H2O  (cytosol)
   Genes: abs:AZOBR_p1130155

iron reduction and absorption
1. RXN-9458.ce
   2 Fe2+ [extracellular] => 2 Fe2+ [cytosol]

poly(ribitol phosphate) wall teichoic acid biosynthesis I (B. subtilis)
1. Udp-N-Acetyl-D-Mannosamine:N-Acetyl-Beta-D-Glucosaminyldiphosphoundecaprenol Beta-1,4-N-Acetylmannosaminyltransferase, EC 2.4.1.187
   Undecaprenyl diphospho N-acetyl-glucosamine + UDP-N-acetyl-D-mannosamine => N-Acetyl-beta-D-mannosaminyl-1,4-N-acetyl-D- glucosaminyldiphosphoundecaprenol + UDP  (cytosol)

L-lysine biosynthesis I
1. L-Aspartate-4-Semialdehyde Hydro-Lyase (Adding Pyruvate And Cyclizing), EC 4.2.1.52
   Pyruvate + L-Aspartate4-semialdehyde => Dihydrodipicolinate + 2 H2O + H+  (cytosol)

Toluene degradation
1. 4-Hydroxybenzaldehyde:NADP+ oxidoreductase, EC 1.2.1.7
   p-Hydroxybenzaldehyde + H2O + NADP => NADPH + 2 H+ + 4-Hydroxybenzoate  (cytosol)

superpathway of fatty acid biosynthesis II (plant)
1. Trans Hexadecenoyl-[Acp] Reductase, EC 1.3.1.9
   NADH + H+ + (2E)-Hexadecenoyl-[acp] => Palmitoyl-ACP + NAD  (cytosol)

anaerobic aromatic compound degradation (Thauera aromatica)
1. phenol kinase
   Phenol + Phosphate => H2O + Phenylphosphate  (cytosol)

rubber biosynthesis
1. Farnesyl Diphosphate:Isopentenyl Diphosphate Farnesyl Cistransferase, EC 2.5.1.-
   Isopentenyldiphosphate + Farnesyldiphosphate => trans,trans,cis-Geranylgeranyl diphosphate + PPi + H+  (cytosol)

coenzyme B/coenzyme M regeneration V (formate-dependent)
1. rxn47799_c, EC 1.8.98.6
   CoM + HTP + 2 Reduced-ferredoxins + 2 CO2 => CoM-S-S-CoB + 2 Oxidized-ferredoxins + 2 Formate  (cytosol)

coenzyme B/coenzyme M regeneration II (ferredoxin-dependent)
1. rxn43778_c, EC 1.8.7.3
   CoM + HTP + 2 Oxidized-ferredoxins => 2 H+ + CoM-S-S-CoB + 2 Reduced-ferredoxins  (cytosol)

C4 photosynthetic carbon assimilation cycle, NAD-ME type
1. L-alanine transport via diffusion (extracellular to periplasm)
   L-Alanine [extracellular] => L-Alanine [cytosol]